Cardiolipin Biosynthesis CL(13:0/i-15:0/20:0/22:0) (SMP0197826)

Organism: Homo sapiens
Category: Metabolite Pathway / Metabolic

Summary:
Cardiolipin (CL) is an important component of the inner mitochondrial membrane where it constitutes about 20% of the total lipid composition. It is essential for the optimal function of numerous enzymes that are involved in mitochondrial energy metabolism (Wikipedia). Cardiolipin biosynthesis occurs mainly in the mitochondria, but there also exists an alternative synthesis route for CDP-diacylglycerol that takes place in the endoplasmic reticulum. This second route may supplement this pathway. All membrane-localized enzymes are coloured dark green in the image. First, dihydroxyacetone phosphate (or glycerone phosphate) from glycolysis is used by the cytosolic enzyme glycerol-3-phosphate dehydrogenase [NAD(+)] to synthesize sn-glycerol 3-phosphate. Second, the mitochondrial outer membrane enzyme glycerol-3-phosphate acyltransferase esterifies an acyl-group to the sn-1 position of sn-glycerol 3-phosphate to form 1-acyl-sn-glycerol 3-phosphate (lysophosphatidic acid or LPA). Third, the enzyme 1-acyl-sn-glycerol-3-phosphate acyltransferase converts LPA into phosphatidic acid (PA or 1,2-diacyl-sn-glycerol 3-phosphate) by esterifying an acyl-group to the sn-2 position of the glycerol backbone. PA is then transferred to the inner mitochondrial membrane to continue cardiolipin synthesis. Fourth, magnesium-dependent phosphatidate cytidylyltransferase catalyzes the conversion of PA into CDP-diacylglycerol. Fifth, CDP-diacylglycerol--glycerol-3-phosphate 3-phosphatidyltransferase synthesizes phosphatidylglycerophosphate (PGP). Sixth, phosphatidylglycerophosphatase and protein-tyrosine phosphatase dephosphorylates PGP to form phosphatidylglycerol (PG). Last, cardiolipin synthase catalyzes the synthesis of cardiolipin by transferring a phosphatidyl group from a second CDP-diacylglycerol to PG. It requires a divalent metal cation cofactor.

Reactions among these elements:
1. Dihydroxyacetone phosphate + NADH => Glycerol 3-phosphate + NAD; catalyst: Glycerol-3-phosphate dehydrogenase [NAD(+)], cytoplasmic (GPD1)

Proteins:
Glycerol-3-phosphate dehydrogenase [NAD(+)], cytoplasmic (GPD1, P21695); 1-Acyl-sn-glycerol-3-phosphate acyltransferase epsilon (AGPAT5, Q9NUQ2); Phosphatidate cytidylyltransferase 2 (CDS2, O95674); CDP-diacylglycerol--glycerol-3-phosphate 3-phosphatidyltransferase, mitochondrial (PGS1, Q32NB8); Phosphatidylglycerophosphatase and protein-tyrosine phosphatase 1 (PTPMT1, Q8WUK0); Cardiolipin synthase (CRLS1, Q9UJA2); Glycerol-3-phosphate acyltransferase

Genes in the diagram:
GPAM

Metabolites:
CDP-DG(20:0/22:0); Coenzyme A; Cytidine monophosphate; Cytidine triphosphate; Dihydroxyacetone phosphate; Glycerol 3-phosphate; Hydrogen Ion; Isopentadecanoyl-CoA; NAD; NADH; PG(16:0/16:0); Phosphate; Pyrophosphate; Tridecanoyl-CoA; Water

References:
PMID 16678169, PMID 21173190, PMID 22409430, PMID 18238778, PMID 16460752, PMID 24549054, PMID 7772607, PMID 14702039, PMID 17974005